Haemophilus influenzae Rd KW20 (ModelSEED/ProjectNotebooks): Glyoxylate and dicarboxylate metabolism
Organism: Haemophilus influenzae Rd KW20
8 reactions and 9 genes.
The model file names no subsystems; reactions are grouped by the subsystem or pathway that their identifiers have in BiGG, VMH, KEGG or MetaCyc, so a group may be only a fragment of its pathway.

1. glycolaldehyde:NAD+ oxidoreductase, EC 1.2.1.21
   NAD + Glycolaldehyde + H2O <-> NADH + 2 H+ + Glycolate  (cytosol)
   Genes: GAP

2. (S)-2-Hydroxy-acid:oxygen 2-oxidoreductase, EC 1.1.3.15
   O2 + Glycolate -> H2O2 + Glyoxalate  (cytosol)
   Genes: GAP

3. 4-Hydroxy-2-oxoglutarate glyoxylate-lyase, EC 4.1.3.16, 4.1.3.42
   4-Hydroxy-2-oxoglutarate <-> Pyruvate + Glyoxalate  (cytosol)
   Genes: peg_46

4. 2-Phosphoglycolate phosphohydrolase, EC 3.1.3.18
   H2O + 2-Phosphoglycolate -> Phosphate + H+ + Glycolate  (cytosol)
   Genes: peg_535

5. Hydroxypyruvate ketol-isomerase, EC 5.3.1.22
   Hydroxypyruvate <-> Tartronate semialdehyde  (cytosol)
   Genes: peg_977

6. 10-Formyltetrahydrofolate amidohydrolase, EC 3.5.1.10
   H2O + 10-Formyltetrahydrofolate -> Tetrahydrofolate + H+ + Formate  (cytosol)
   Genes: peg_1508

7. Formate:NAD+ oxidoreductase, EC 1.17.1.9, 1.2.1.2
   NAD + Formate -> NADH + CO2  (cytosol)
   Genes: peg_5 and peg_6 and peg_1659

8. hydrogen-peroxide:hydrogen-peroxide oxidoreductase, EC 1.11.1.21, 1.11.1.6
   2 H2O2 -> 2 H2O + O2  (cytosol)
   Genes: peg_894

Genes: GAP, peg_46, peg_535, peg_977, peg_5, peg_6, peg_1659, peg_1508, peg_894